One subsystem of Model Exported from COBRA Toolbox (emilpaulitz/PCM), a genome-scale metabolic model of Arabidopsis thaliana: 7 reactions and 9 genes.

reaction | equation | compartment | EC | gene rule | PMID
(S)-malate:NAD+ oxidoreductase | NAD+ + Malate ⇌ NADH + Oxaloacetate + H+, proton | chloroplast | 1.1.1.37 | MDH [At3g47520] | -
acetyl-CoA:oxaloacetate C-acetyltransferase (thioester-hydrolysing) | H2O, water + [FA0705] CoA 2:0 [Acetyl coenzyme A] + Oxaloacetate → CoA + H+, proton + Citrate | chloroplast | 2.3.3.1, 2.3.3.3, 2.3.3.5, 2.3.3.16 | ATCS [At2g44350] | -
citrate hydro-lyase (cis-aconitate-forming) | Citrate ⇌ H2O, water + cis-Aconitate | chloroplast | 4.2.1.3 | ACO3 [At2g05710] | -
(S)-malate hydro-lyase (fumarate-forming) | Malate ⇌ H2O, water + Fumarate | chloroplast | 4.2.1.2 | A0A178U603 | -
(S)-malate:NAD+ oxidoreductase (decarboxylating) | NAD+ + Malate → NADH + CO2, carbon dioxide + Pyruvate | chloroplast | 1.1.1.38, 1.1.1.39 | - | -
pyruvate:NAD+ 2-oxidoreductase (CoA-acetylating); | NAD+ + CoA + Pyruvate → NADH + CO2, carbon dioxide + [FA0705] CoA 2:0 [Acetyl coenzyme A] | chloroplast | 1.2.1.104 | - | -
2-oxoglutarate:NAD+ 2-oxidoreductase (CoA-succinylating); | NAD+ + CoA + alpha-Ketoglutarate, 2-Oxoglutarate → NADH + CO2, carbon dioxide + Succinyl-CoA | chloroplast | 1.2.1.105 | GRMZM2G152958_T02.CDS or GRMZM2G152958_T01.CDS or GRMZM2G145595_T02.CDS or GRMZM2G145595_T01.CDS or GRMZM2G073774_T01.CDS | -

Subsystem: MetaCyc:TCA cycle variation V (plant)